One subsystem of Alcanivorax-pacificus (paromita98/RECONSTRUCTION-OF-GENOME-SCALE-METABOLIC-MODEL), a genome-scale metabolic model of Isoalcanivorax pacificus: 5 reactions and 9 genes.

1. L-Lysine:oxygen 2-oxidoreductase (decarboxylating), EC 1.13.12.2
   O2 + L-Lysine → H2O + CO2 + 5-Aminopentanamide  (cytosol)

2. 5-Aminopentanamide amidohydrolase, EC 3.5.1.30
   H2O + 5-Aminopentanamide → NH3 + 5-Aminopentanoate  (cytosol)

3. 5-Aminopentanoate:2-oxoglutarate aminotransferase, EC 2.6.1.48
   2-Oxoglutarate + 5-Aminopentanoate ⇌ L-Glutamate + 5-Oxopentanoate  (cytosol)
   Genes: NZ_CP004387_1_770603_769398

4. glutarate-semialdehyde:NAD+ oxidoreductase, EC 1.2.1.20
   H2O + NAD + 5-Oxopentanoate ⇌ 2 H+ + NADH + Glutarate  (cytosol)
   Genes: NZ_CP004387_1_1313383_1312028 or NZ_CP004387_1_1556292_1557737 or NZ_CP004387_1_1605592_1607118 or NZ_CP004387_1_2756775_2758070 or NZ_CP004387_1_2840648_2839215 or NZ_CP004387_1_732242_733525 or NZ_CP004387_1_773321_771885

5. succinyl-CoA:3-hydroxy-3-methylglutarate CoA-transferase, EC 2.8.3.13
   Succinyl-CoA + Meglutol ⇌ Succinate + HMG-CoA  (cytosol)
   Genes: NZ_CP004387_1_131901_133043

Subsystem: L-lysine degradation IV